One subsystem of Path2Models BMID000000142672, a genome-scale metabolic model of Sinorhizobium meliloti Rm41: 28 reactions and 43 genes.
The model assigns no subsystems; reactions are grouped by the KEGG pathway of their KEGG reaction, so a group may be only a fragment of its pathway. Arrows are two-way because the pipeline did not curate directions.

1. D-fructose-1,6-bisphosphate D-glyceraldehyde-3-phosphate-lyase (glycerone-phosphate-forming), EC 4.1.2.13
   D-fructofuranose 1,6-bisphosphate(4-) <-> D-glyceraldehyde 3-phosphate + glycerone phosphate  (intracellular)
   Genes: BN406_02625 or BN406_05800 or BN406_06464 or BN406_06665

2. 2-dehydro-3-deoxy-D-gluconate-6-phosphate D-glyceraldehyde-3-phosphate-lyase, EC 4.1.2.-, 4.1.2.14
   pyruvate + D-glyceraldehyde 3-phosphate <-> 2-dehydro-3-deoxy-6-phosphonato-D-gluconate(3-)  (intracellular)
   Genes: BN406_02403 or BN406_02740

3. ATP:2-dehydro-3-deoxy-D-gluconate 6-phosphotransferase, EC 2.7.1.45
   H(+) + 2-dehydro-3-deoxy-6-phosphonato-D-gluconate(3-) + ADP <-> ATP + 2-dehydro-3-deoxy-D-gluconate  (intracellular)
   Genes: BN406_02256

4. 6-Phospho-D-gluconate hydro-lyase(2-dehydro-3-deoxy-6-phospho-D-gluconate-forming), EC 4.2.1.12
   H2O + 2-dehydro-3-deoxy-6-phosphonato-D-gluconate(3-) <-> 6-phosphonatooxy-D-gluconate  (intracellular)
   Genes: BN406_00317

5. 6-phospho-D-gluconate:NADP+ 2-oxidoreductase (decarboxylating), EC 1.1.1.-, 1.1.1.44
   CO(2) + D-ribulose 5-phosphate(2-) + NADPH <-> 6-phosphonatooxy-D-gluconate + NADP(+)  (intracellular)
   Genes: BN406_01660

6. 6-Phospho-D-glucono-1,5-lactone lactonohydrolase, EC 3.1.1.31
   H2O + 6-O-phosphono-D-glucono-1,5-lactone <-> H(+) + 6-phosphonatooxy-D-gluconate  (intracellular)
   Genes: BN406_00318

7. ATP:D-Gluconate 6-phosphotransferase, EC 2.7.1.12
   H(+) + 6-phosphonatooxy-D-gluconate + ADP <-> ATP + D-gluconate  (intracellular)
   Genes: BN406_03904 or BN406_05953

8. D-Glucono-1,5-lactone lactonohydrolase, EC 3.1.1.17
   H2O + D-glucono-1,5-lactone <-> H(+) + D-gluconate  (intracellular)
   Genes: BN406_04976 or BN406_06225

9. D-glucose-6-phosphate:NADP+ 1-oxidoreductase, EC 1.1.1.49
   H(+) + 6-O-phosphono-D-glucono-1,5-lactone + NADPH <-> NADP(+) + beta-D-glucose 6-phosphate(2-)  (intracellular)
   Genes: BN406_00319

10. alpha-D-Glucose 6-phosphate ketol-isomerase, EC 5.1.3.15, 5.3.1.9
   alpha-D-glucose 6-phosphate(2-) <-> beta-D-glucose 6-phosphate(2-)  (intracellular)
   Genes: BN406_00131 or BN406_02402 or BN406_05522

11. 2-deoxy-D-ribose-5-phosphate acetaldehyde-lyase (D-glyceraldehyde-3-phosphate-forming), EC 4.1.2.4
   D-glyceraldehyde 3-phosphate + acetaldehyde <-> 2-deoxy-D-ribofuranose 5-phosphate(2-)  (intracellular)
   Genes: BN406_02408 or BN406_05854

12. R02750, EC 2.7.1.15
   H(+) + 2-deoxy-D-ribofuranose 5-phosphate(2-) + ADP <-> ATP + Deoxyribose  (intracellular)
   Genes: BN406_00050 or BN406_06666

13. 2-deoxy-D-ribose 1-phosphate 1,5-phosphomutase, EC 5.4.2.7
   2-deoxy-alpha-D-ribose 1-phosphate(2-) <-> 2-deoxy-D-ribofuranose 5-phosphate(2-)  (intracellular)
   Genes: BN406_03267

14. Sedoheptulose-7-phosphate:D-glyceraldehyde-3-phosphate glycolaldehyde transferase, EC 2.2.1.1
   sedoheptulose 7-phosphate(2-) + D-glyceraldehyde 3-phosphate <-> D-xylulose 5-phosphate(2-) + D-ribose 5-phosphate  (intracellular)
   Genes: BN406_02419 or BN406_02620 or BN406_04021 or BN406_04022 or BN406_06463 or BN406_06671 or BN406_06672 or BN406_06679

15. ATP:D-ribose-5-phosphate diphosphotransferase, EC 2.7.6.1
   H(+) + AMP + 5-phosphoribosyl diphosphate <-> ATP + D-ribose 5-phosphate  (intracellular)
   Genes: BN406_02198

16. D-Ribose 1,5-phosphomutase, EC 5.4.2.2, 5.4.2.7
   alpha-D-ribose 1-phosphate(2-) <-> D-ribose 5-phosphate  (intracellular)
   Genes: BN406_03267 or BN406_02703

17. ATP:D-ribose 5-phosphotransferase, EC 2.7.1.15
   H(+) + ADP + D-ribose 5-phosphate <-> ATP + beta-D-ribose  (intracellular)
   Genes: BN406_00050 or BN406_06666

18. D-ribose-5-phosphate aldose-ketose-isomerase, EC 5.3.1.20, 5.3.1.6
   D-ribulose 5-phosphate(2-) <-> D-ribose 5-phosphate  (intracellular)
   Genes: BN406_01590 or BN406_02049 or BN406_06301

19. D-Ribulose-5-phosphate 3-epimerase, EC 5.1.3.1
   D-xylulose 5-phosphate(2-) <-> D-ribulose 5-phosphate(2-)  (intracellular)
   Genes: BN406_01497 or BN406_06468

20. D-Fructose 6-phosphate:D-glyceraldehyde-3-phosphate glycolaldehyde transferase, EC 2.2.1.1
   D-xylulose 5-phosphate(2-) + D-erythrose 4-phosphate(2-) <-> D-glyceraldehyde 3-phosphate + beta-D-fructofuranose 6-phosphate(2-)  (intracellular)
   Genes: BN406_02419 or BN406_02620 or BN406_04021 or BN406_04022 or BN406_06463 or BN406_06671 or BN406_06672 or BN406_06679

21. sedoheptulose-7-phosphate:D-glyceraldehyde-3-phosphate glyceronetransferase, EC 2.2.1.2
   D-erythrose 4-phosphate(2-) + beta-D-fructofuranose 6-phosphate(2-) <-> sedoheptulose 7-phosphate(2-) + D-glyceraldehyde 3-phosphate  (intracellular)
   Genes: BN406_02896 or BN406_06680

22. D-Fructose-1,6-bisphosphate 1-phosphohydrolase, EC 3.1.3.11
   H2O + D-fructofuranose 1,6-bisphosphate(4-) <-> beta-D-fructofuranose 6-phosphate(2-) + phosphate  (intracellular)
   Genes: BN406_06461

23. alpha-D-Glucose 6-phosphate ketol-isomerase, EC 5.3.1.9
   beta-D-fructofuranose 6-phosphate(2-) <-> alpha-D-glucose 6-phosphate(2-)  (intracellular)
   Genes: BN406_00131 or BN406_02402 or BN406_05522

24. ATP:D-fructose-6-phosphate 1-phosphotransferase, EC 2.7.1.11
   H(+) + D-fructofuranose 1,6-bisphosphate(4-) + ADP <-> ATP + beta-D-fructofuranose 6-phosphate(2-)  (intracellular)
   Genes: BN406_06461

25. ADP:D-fructose-6-phosphate 1-phosphotransferase, EC 2.7.1.146
   H(+) + AMP + D-fructofuranose 1,6-bisphosphate(4-) <-> ADP + beta-D-fructofuranose 6-phosphate(2-)  (intracellular)
   Genes: BN406_06461

26. ATP:ribose-1,5-bisphosphate phosphotransferase, EC 2.7.4.23
   5-phosphoribosyl diphosphate + ADP <-> ATP + alpha-D-ribose 1,5-bisphosphate  (intracellular)
   Genes: BN406_05821

27. D-glucose:ubiquinone oxidoreductase, EC 1.1.5.2
   D-glucono-1,5-lactone + Ubiquinol <-> D-glucopyranose + Ubiquinone  (intracellular)
   Genes: BN406_00638

28. D-glucose:acceptor 1-oxidoreductase, EC 1.1.99.10, 1.1.99.35
   AH2 + D-glucono-1,5-lactone <-> D-glucopyranose + an oxidized electron acceptor  (intracellular)
   Genes: BN406_00638

Subsystem: Pentose phosphate pathway